Accumulibacter_sp__SK-11_SEED_model (sandialabs/RetSynth): Arginine and proline metabolism
Organism: an organism or community that the file does not name
16 reactions and 14 genes.
The model file names no subsystems; reactions are grouped by the subsystem or pathway that their identifiers have in BiGG, VMH, KEGG or MetaCyc, so a group may be only a fragment of its pathway.

1. L-Arginine carboxy-lyase (rxn00405_c0), EC 4.1.1.19
   H+ + L-Arginine => CO2 + Agmatine  (cytosol_0)
   Genes: kb|g.215461.CDS.1565

2. N2-Acetyl-L-ornithine:2-oxoglutarate aminotransferase (rxn01637_c0), EC 2.6.1.11
   2-Oxoglutarate + N-Acetylornithine <=> 2-Acetamido-5-oxopentanoate + L-Glutamate  (cytosol_0)
   Genes: kb|g.215461.CDS.2479

3. ATP:L-glutamate 5-phosphotransferase (rxn00179_c0), EC 2.7.2.11
   H+ + ATP + L-Glutamate <=> L-Glutamyl 5-phosphate + ADP  (cytosol_0)
   Genes: kb|g.215461.CDS.2148

4. Acetyl-CoA:L-glutamate N-acetyltransferase (rxn00192_c0), EC 2.3.1.1
   L-Glutamate + Acetyl-CoA => H+ + N-Acetyl-L-glutamate + CoA  (cytosol_0)
   Genes: kb|g.215461.CDS.3245 or kb|g.215461.CDS.1518

5. N2-Acetyl-L-ornithine:L-glutamate N-acetyltransferase (rxn01636_c0), EC 2.3.1.35
   L-Glutamate + N-Acetylornithine <=> Ornithine + N-Acetyl-L-glutamate  (cytosol_0)
   Genes: kb|g.215461.CDS.3245

6. L-Ornithine carboxy-lyase (rxn00470_c0), EC 4.1.1.17
   H+ + Ornithine => Putrescine + CO2  (cytosol_0)
   Genes: kb|g.215461.CDS.1565

7. L-Ornithine ammonia-lyase(cyclizing) (rxn00471_c0), EC 4.3.1.12
   Ornithine => H+ + NH3 + L-Proline  (cytosol_0)
   Genes: kb|g.215461.CDS.1317

8. L-Proline:NAD+ 5-oxidoreductase (rxn00929_c0), EC 1.5.1.2
   L-Proline + NAD <=> H+ + NADH + 1-Pyrroline-5-carboxylate  (cytosol_0)
   Genes: kb|g.215461.CDS.1863

9. L-Proline:NADP+ 5-oxidoreductase (rxn00931_c0), EC 1.5.1.2
   NADP + L-Proline <=> H+ + 1-Pyrroline-5-carboxylate + NADPH  (cytosol_0)
   Genes: kb|g.215461.CDS.1863

10. Carbamoyl-phosphate:L-ornithine carbamoyltransferase (rxn01019_c0), EC 2.1.3.3
   Ornithine + Carbamoylphosphate => 2 H+ + Phosphate + Citrulline  (cytosol_0)
   Genes: kb|g.215461.CDS.2948

11. ATP:N-acetyl-L-glutamate 5-phosphotransferase (rxn01917_c0), EC 2.7.2.8
   H+ + ATP + N-Acetyl-L-glutamate <=> n-acetylglutamyl-phosphate + ADP  (cytosol_0)
   Genes: kb|g.215461.CDS.310

12. N-Acetyl-L-glutamate-5-semialdehyde:NADP+ 5-oxidoreductase (rxn02465_c0), EC 1.2.1.38
   n-acetylglutamyl-phosphate + NADPH => NADP + 2-Acetamido-5-oxopentanoate + Phosphate  (cytosol_0)
   Genes: kb|g.215461.CDS.2268

13. Urea-1-carboxylate amidohydrolase (rxn00002_c0), EC 3.5.1.54
   3 H+ + Allophanate + H2O => 2 NH3 + 2 CO2  (cytosol_0)
   Genes: kb|g.215461.CDS.1356 and kb|g.215461.CDS.1902

14. 4-Aminobutyraldehyde:NAD+ oxidoreductase (rxn01459_c0), EC 1.2.1.3
   4-Aminobutanal + NADP + H2O => 2 H+ + GABA + NADPH  (cytosol_0)
   Genes: kb|g.215461.CDS.317 or kb|g.215461.CDS.3438

15. 4-aminobutanal:NAD+ 1-oxidoreductase (rxn01851_c0), EC 1.2.1.3
   4-Aminobutanal + H2O + NAD => 2 H+ + NADH + GABA  (cytosol_0)
   Genes: kb|g.215461.CDS.317 or kb|g.215461.CDS.3438

16. L-glutamate 5-semialdehyde dehydratase (spontaneous) (rxn02374_c0)
   L-Glutamate5-semialdehyde => H+ + H2O + 1-Pyrroline-5-carboxylate  (cytosol_0)
   Genes: unknown gene

Genes: kb|g.215461.CDS.1565, kb|g.215461.CDS.1863, kb|g.215461.CDS.2479, kb|g.215461.CDS.1317, kb|g.215461.CDS.2148, kb|g.215461.CDS.1356, kb|g.215461.CDS.1902, kb|g.215461.CDS.317, kb|g.215461.CDS.3438, kb|g.215461.CDS.3245, kb|g.215461.CDS.1518, kb|g.215461.CDS.2268, kb|g.215461.CDS.2948, kb|g.215461.CDS.310